# Cardiolipin Biosynthesis CL(16:0/22:6(4Z,7Z,10Z,13Z,16Z,19Z)/16:0/22:6(4Z,7Z,10Z,13Z,16Z,19Z)) (SMP0068900, PW069913)

Organism: Mus musculus
Category: Metabolic

## Reactions and transport
1. NADH + Dihydroxyacetone phosphate + Hydrogen Ion => NAD + Glycerol 3-phosphate; catalyst: Glycerol-3-phosphate dehydrogenase [NAD(+)], cytoplasmic (Gpd1)
2. Palmityl-CoA + Glycerol 3-phosphate => Coenzyme A + LPA(16:0/0:0); catalyst: Glycerol-3-phosphate acyltransferase 1, mitochondrial (Gpam)
3. Docosahexaenoyl-CoA + LPA(16:0/0:0) => Coenzyme A + PA(16:0/22:6(4Z,7Z,10Z,13Z,16Z,19Z)); catalyst: 1-acyl-sn-glycerol-3-phosphate acyltransferase epsilon (Agpat5)
4. Transport: PA(16:0/22:6(4Z,7Z,10Z,13Z,16Z,19Z)) [Mitochondrial Outer Membrane] => PA(16:0/22:6(4Z,7Z,10Z,13Z,16Z,19Z)) [Mitochondrial Inner Membrane]
5. Cytidine triphosphate + PA(16:0/22:6(4Z,7Z,10Z,13Z,16Z,19Z)) => CDP-DG(16:0/22:6(4Z,7Z,10Z,13Z,16Z,19Z)) + Pyrophosphate; catalyst: Phosphatidate cytidylyltransferase 2 (Cds2); EC 2.7.7.41
6. CDP-DG(16:0/22:6(4Z,7Z,10Z,13Z,16Z,19Z)) + Glycerol 3-phosphate => Cytidine monophosphate + PGP(16:0/22:6(4Z,7Z,10Z,13Z,16Z,19Z)); catalyst: CDP-diacylglycerol--glycerol-3-phosphate 3-phosphatidyltransferase, mitochondrial (Pgs1); EC 2.7.8.5
7. Water + PGP(16:0/22:6(4Z,7Z,10Z,13Z,16Z,19Z)) => PG(16:0/22:6(4Z,7Z,10Z,13Z,16Z,19Z)) + Phosphate; catalyst: Phosphatidylglycerophosphatase and protein-tyrosine phosphatase 1 (Ptpmt1)
8. CDP-DG(16:0/22:6(4Z,7Z,10Z,13Z,16Z,19Z)) + PG(16:0/22:6(4Z,7Z,10Z,13Z,16Z,19Z)) => Cytidine monophosphate + CL(16:0/22:6(4Z,7Z,10Z,13Z,16Z,19Z)/16:0/22:6(4Z,7Z,10Z,13Z,16Z,19Z)); catalyst: Cardiolipin synthase (CMP-forming) (Crls1)

## Linked pathways
Glycolysis via Dihydroxyacetone phosphate

## Proteins
Glycerol-3-phosphate acyltransferase 1, mitochondrial (Gpam, Q61586); Phosphatidylglycerophosphatase and protein-tyrosine phosphatase 1 (Ptpmt1, Q66GT5); CDP-diacylglycerol--glycerol-3-phosphate 3-phosphatidyltransferase, mitochondrial (Pgs1, Q8BHF7); Phosphatidate cytidylyltransferase 2 (Cds2, Q99L43); 1-acyl-sn-glycerol-3-phosphate acyltransferase epsilon (Agpat5, Q9D1E8); Cardiolipin synthase (CMP-forming) (Crls1, Q80ZM8); Glycerol-3-phosphate dehydrogenase [NAD(+)], cytoplasmic (Gpd1, P13707)

## Metabolites
CDP-DG(16:0/22:6(4Z,7Z,10Z,13Z,16Z,19Z)); CL(16:0/22:6(4Z,7Z,10Z,13Z,16Z,19Z)/16:0/22:6(4Z,7Z,10Z,13Z,16Z,19Z)); Coenzyme A; Cytidine monophosphate; Cytidine triphosphate; Dihydroxyacetone phosphate; Docosahexaenoyl-CoA; Glycerol 3-phosphate; Hydrogen Ion; LPA(16:0/0:0); NAD; NADH; PA(16:0/22:6(4Z,7Z,10Z,13Z,16Z,19Z)); PG(16:0/22:6(4Z,7Z,10Z,13Z,16Z,19Z)); PGP(16:0/22:6(4Z,7Z,10Z,13Z,16Z,19Z)); Palmityl-CoA; Phosphate; Pyrophosphate; Water

## Description
Cardiolipin (CL) is an important component of the inner mitochondrial membrane where it constitutes about 20% of the total lipid composition. It is essential for the optimal function of numerous enzymes that are involved in mitochondrial energy metabolism (Wikipedia). Cardiolipin biosynthesis occurs mainly in the mitochondria, but there also exists an alternative synthesis route for CDP-diacylglycerol that takes place in the endoplasmic reticulum. This second route may supplement this pathway. All membrane-localized enzymes are coloured dark green in the image. First, dihydroxyacetone phosphate (or glycerone phosphate) from glycolysis is used by the cytosolic enzyme glycerol-3-phosphate dehydrogenase [NAD(+)] to synthesize sn-glycerol 3-phosphate. Second, the mitochondrial outer membrane enzyme glycerol-3-phosphate acyltransferase esterifies an acyl-group to the sn-1 position of sn-glycerol 3-phosphate to form 1-acyl-sn-glycerol 3-phosphate (lysophosphatidic acid or LPA). Third, the enzyme 1-acyl-sn-glycerol-3-phosphate acyltransferase converts LPA into phosphatidic acid (PA or 1,2-diacyl-sn-glycerol 3-phosphate) by esterifying an acyl-group to the sn-2 position of the glycerol backbone. PA is then transferred to the inner mitochondrial membrane to continue cardiolipin synthesis. Fourth, magnesium-dependent phosphatidate cytidylyltransferase catalyzes the conversion of PA into CDP-diacylglycerol. Fifth, CDP-diacylglycerol--glycerol-3-phosphate 3-phosphatidyltransferase synthesizes phosphatidylglycerophosphate (PGP). Sixth, phosphatidylglycerophosphatase and protein-tyrosine phosphatase dephosphorylates PGP to form phosphatidylglycerol (PG). Last, cardiolipin synthase catalyzes the synthesis of cardiolipin by transferring a phosphatidyl group from a second CDP-diacylglycerol to PG. It requires a divalent metal cation cofactor.